Riboflavin metabolism in Arabidopsis thaliana
Subsystem of Model Exported from COBRA Toolbox (emilpaulitz/PCM), a genome-scale metabolic model of Arabidopsis thaliana. It holds 12 reactions and 5 genes.

reaction | equation | compartment | EC | gene rule | PMID
R00425: GTP 7,8-8,9-dihydrolase (diphosphate-forming) | 4 H2O, water + Guanosine triphosphate <-> 2 Orthophosphate + Formate + H+, proton + 2,5-Diamino-6-(5-phospho-D-ribosylamino)pyrimidin-4(3H)-one | chloroplast | 3.5.4.25 | LOC104415759 or LOC104452860 | -
R07280: 5-amino-6-(5-phospho-D-ribitylamino)uracil phosphohydrolase | H2O, water + 5-Amino-6-(5'-phospho-D-ribitylamino)uracil <-> Orthophosphate + 2 H+, proton + 5-Amino-6-(1-D-ribitylamino)uracil | chloroplast | 3.1.3.104 | LOC104441750 | -
R07281: D-ribulose 5-phosphate formate-lyase (L-3,4-dihydroxybutan-2-one 4-phosphate-forming) | H+, proton + Ribulose 5-phosphate -> Formate + L-3,4-Dihydroxybutan-2-one 4-phosphate | chloroplast | 4.1.99.12 | - | -
R04457: lumazine synthase; 2.5.1.78 | 5-Amino-6-(1-D-ribitylamino)uracil + L-3,4-Dihydroxybutan-2-one 4-phosphate <-> 2 H2O, water + Orthophosphate + 2 H+, proton + 6,7-Dimethyl-8-(D-ribityl)lumazine | chloroplast | 2.5.1.78 | LOC104449682 | -
R03459: diaminohydroxyphosphoribosylaminopyrimidine deaminase; 3.5.4.26 | H2O, water + H+, proton + 2,5-Diamino-6-(5-phospho-D-ribosylamino)pyrimidin-4(3H)-one -> Ammonia + 5-Amino-6-(5'-phosphoribosylamino)uracil | chloroplast | 3.5.4.26 | - | -
R03458: aminodioxyphosphoribosylaminopyrimidine reductase; 1.1.1.193 | NADPH + H+, proton + 5-Amino-6-(5'-phosphoribosylamino)uracil -> NADP+ + 5-Amino-6-(5'-phospho-D-ribitylamino)uracil | chloroplast | 1.1.1.193 | - | -
R00548: FMN phosphatase; 3.1.3.102 | H2O, water + FMN; Riboflavin-5-phosphate -> Orthophosphate + 2 H+, proton + Riboflavin | chloroplast | 3.1.3.102 | LOC104456930 | -
R00549: riboflavin kinase; 2.7.1.26 | Adenosine 5-triphosphate + H+, proton + Riboflavin -> Adenosine 5-diphosphate + FMN; Riboflavin-5-phosphate | chloroplast | 2.7.1.26 | - | -
R00161: FAD synthase; 2.7.7.2 | Adenosine 5-triphosphate + H+, proton + FMN; Riboflavin-5-phosphate -> Diphosphate, Pyrophosphate + FAD; Flavin adenine dinucleotide | chloroplast | 2.7.7.2 | - | -
R09520: FADH2:NADP+ oxidoreductase | NADPH + H+, proton + FAD; Flavin adenine dinucleotide <-> NADP+ + FADH2 | chloroplast | 1.5.1.30, 1.5.1.45 | unknown gene | -
Tr_riboflav: riboflavin transporter | Riboflavin [chloroplast] -> Riboflavin [cytosol] | several | - | - | -
R00066: riboflavin synthase; 2.5.1.9 | 2 6,7-Dimethyl-8-(D-ribityl)lumazine -> 5-Amino-6-(1-D-ribitylamino)uracil + Riboflavin | chloroplast | 2.5.1.9 | - | -